Glycerolipid metabolism in Clostridium aerotolerans DSM 5434
Subsystem of EMBL GEMs Clostridium aerotolerans DSM 5434, a genome-scale metabolic model of Clostridium aerotolerans DSM 5434. It holds 3 reactions and 4 genes.
The model file names no subsystems; reactions are grouped by the subsystem or pathway that their identifiers have in BiGG, VMH, KEGG or MetaCyc, so a group may be only a fragment of its pathway.

reaction | equation | compartment | EC | gene rule | PMID
ALCD19y: Alcohol dehydrogenase  glycerol  NADP | D-Glyceraldehyde + H+ + NADPH → Glycerol + NADP+ | cytosol | 1.1.1.72 | WP_026890477.1 or WP_026891475.1 | -
DHAK: Dihydroxyacetone kinase | ATP + Dihydroxyacetone → ADP + Dihydroxyacetone phosphate + H+ | cytosol | 2.7.1.29 | WP_026892099.1 | -
GLYALDDr: D-Glyceraldehyde dehydrogenase | D-Glyceraldehyde + H2O + NAD+ → (R)-Glycerate + 2 H+ + NADH | cytosol | 1.2.1.3 | WP_026891108.1 | -